# Biosynthesis of type II polyketide backbone - Amycolatopsis sp. TNS106
KEGG pathway amys01056
Organism: Amycolatopsis sp. TNS106 (Prokaryotes > Bacteria > Actinomycetota > Amycolatopsis)
Genes are placed on KEGG's reference pathway by orthology. The organism may not use every step.
Only part of this genome's gene assignments is listed here.
Class: Metabolism > Metabolism of terpenoids and polyketides

Reactions:
- Malonyl-CoA => 3,5,7,9,11,13,15-Heptaoxo-hexadecanoyl-[acp]. 8 Malonyl-CoA + Acyl-carrier protein <=> 3,5,7,9,11,13,15-Heptaoxo-hexadecanoyl-[acp] + 8 CO2 + 8 CoA (R09258, EC 2.3.1.-). Catalysed by minimal PKS chain-length factor (CLF/KS beta): CVV72_32510.
- 3,5,7,9,11,13,15-Heptaoxo-hexadecanoyl-[acp] <=> 7,9,12-Octaketide intermediate 1 (R09259). Catalysed by minimal PKS chain-length factor (CLF/KS beta): CVV72_32510.
- 7,9,12-Octaketide intermediate 1 => 7,9,12-Octaketide intermediate 2. 7,9,12-Octaketide intermediate 1 + NADPH + H+ <=> 7,9,12-Octaketide intermediate 2 + NADP+ (R09262, EC 1.1.1.-). Catalysed by ketoreductase: CVV72_32520.
- Malonamoyl-[acyl-carrier protein] + Malonyl-CoA => 18-Carbamoyl-3,5,7,9,11,13,15,17-octaoxooctadecanoyl-[acp]. Malonamoyl-[acyl-carrier protein] + 8 Malonyl-CoA <=> 18-Carbamoyl-3,5,7,9,11,13,15,17-octaoxooctadecanoyl-[acp] + 8 CO2 + 8 CoA (R11516, EC 2.3.1.260). Catalysed by minimal PKS chain-length factor (CLF/KS beta): CVV72_32510.
- 18-Carbamoyl-3,5,7,9,11,13,15,17-octaoxooctadecanoyl-[acp] => C-9 Reduced nonaketamide. 18-Carbamoyl-3,5,7,9,11,13,15,17-octaoxooctadecanoyl-[acp] + NADPH + H+ <=> C-9 Reduced nonaketamide + NADP+ (R06642, EC 1.1.1.-). Catalysed by ketoreductase: CVV72_32520.
- Malonyl-CoA => 3,5,7,9,11,13,15,17,19-Nonaoxo-eicosanoyl-[acp]. 10 Malonyl-CoA + Acyl-carrier protein <=> 3,5,7,9,11,13,15,17,19-Nonaoxo-eicosanoyl-[acp] + 10 CO2 + 10 CoA (R06643, EC 2.3.1.235, 2.3.1.-). Catalysed by minimal PKS chain-length factor (CLF/KS beta): CVV72_32510.
- 7,9,12-Decaketide intermediate 1 => 7,9,12-Decaketide intermediate 2. 7,9,12-Decaketide intermediate 1 + NADPH + H+ <=> 7,9,12-Decaketide intermediate 2 + NADP+ (R09263, EC 1.1.1.-). Catalysed by ketoreductase: CVV72_32520.
- Acetyl-CoA + Malonyl-CoA => 3,5,7,9,11,13,15-Heptaoxo-hexadecanoyl-[acp]. Acetyl-CoA + 7 Malonyl-CoA + Acyl-carrier protein <=> 3,5,7,9,11,13,15-Heptaoxo-hexadecanoyl-[acp] + 7 CO2 + 7 CoA (R06635, EC 2.3.1.-). Catalysed by minimal PKS chain-length factor (CLF/KS beta): CVV72_32510.
- Butanoyl-CoA + Malonyl-CoA => 3,5,7,9,11,13,15-Heptaoxo-octadecanoyl-[acp]. Butanoyl-CoA + 7 Malonyl-CoA + Acyl-carrier protein <=> 3,5,7,9,11,13,15-Heptaoxo-octadecanoyl-[acp] + 7 CO2 + 7 CoA (R06637, EC 2.3.1.-). Catalysed by minimal PKS chain-length factor (CLF/KS beta): CVV72_32510.
- Malonyl-CoA + Propanoyl-CoA => 3,5,7,9,11,13,15,17,19-Nonaoxo-henicosanoyl-[acp]. Propanoyl-CoA + 9 Malonyl-CoA + Acyl-carrier protein <=> 3,5,7,9,11,13,15,17,19-Nonaoxo-henicosanoyl-[acp] + 9 CO2 + 9 CoA (R06644, EC 2.3.1.-). Catalysed by minimal PKS chain-length factor (CLF/KS beta): CVV72_32510.
- Links 7,9,12-Decaketide intermediate 4 and 7,9,12-Decaketide intermediate 5. 7,9,12-Decaketide intermediate 4 + NADPH + H+ <=> 7,9,12-Decaketide intermediate 5 + NADP+ (R09264, EC 1.1.1.-). Catalysed by ketoreductase: CVV72_32520.
- Butanoyl-CoA + Malonyl-CoA => 3,5,7,9,11,13,15,17,19-Nonaoxo-docosanoyl-[acp]. Butanoyl-CoA + 9 Malonyl-CoA + Acyl-carrier protein <=> 3,5,7,9,11,13,15,17,19-Nonaoxo-docosanoyl-[acp] + 9 CO2 + 9 CoA (R06645, EC 2.3.1.-). Catalysed by minimal PKS chain-length factor (CLF/KS beta): CVV72_32510.
